pyrimidine ribonucleosides salvage II in an organism or community that the file does not name
Subsystem of GCA_000018045.1 (dienerlab/2026_strain_course), a genome-scale metabolic model of an organism or community that the file does not name. It holds 5 reactions and 5 genes.

- H2O + H+ + Cytidine => NH3 + Uridine in the cytosol. Cytidine aminohydrolase (EC 3.5.4.5), encoded by CP000822_1_535. KEGG R01878; MetaNetX MNXR97039.
- H2O + Uridine <=> Uracil + D-Ribose in the cytosol. Uridine ribohydrolase (EC 3.2.2.3), encoded by CP000822_1_2071 or CP000822_1_213 or CP000822_1_2794 or CP000822_1_2808. KEGG R01080; MetaNetX MNXR105161.
- H2O + Uridine <=> Uracil + beta-D-Ribofuranose in the cytosol. Uridine ribohydrolase (EC 3.2.2.3), encoded by CP000822_1_2071 or CP000822_1_213 or CP000822_1_2794 or CP000822_1_2808.
- H2O + H+ + Deoxycytidine => NH3 + Deoxyuridine in the cytosol. Deoxycytidine aminohydrolase (EC 3.5.4.5), encoded by CP000822_1_535. KEGG R02485; MetaNetX MNXR97207.
- H2O + H+ + 5'-Deoxy-5-fluorocytidine => NH3 + Doxifluridine in the cytosol. 5'-deoxy-5-fluorocytidine aminohydrolase (EC 3.5.4.5), encoded by CP000822_1_535. KEGG R08221; MetaNetX MNXR111785.